Exchange and demand reactions in an organism or community that the file does not name (part 6 of 7)
Subsystem of modelKMX_Hemoglobin (edkerk/pcSecYeastSpecies), a genome-scale metabolic model of an organism or community that the file does not name. It holds 10906 reactions.

Boundary reactions, cytoplasm, leaves the system: r 1570 3 rvs complex; r 1570 4 fwd complex; r 1570 4 rvs complex; r 1570 5 fwd complex; r 1570 5 rvs complex; r 1570 6 fwd complex; r 1570 6 rvs complex; r 1570 7 fwd complex; r 1570 7 rvs complex; r 1571 1 fwd complex; r 1571 1 rvs complex; r 1571 2 fwd complex; r 1571 2 rvs complex; r 1571 3 fwd complex; r 1571 3 rvs complex; r 1571 4 fwd complex; r 1571 4 rvs complex; r 1571 5 fwd complex; r 1571 5 rvs complex; r 1571 6 fwd complex; r 1571 6 rvs complex; r 1571 7 fwd complex; r 1571 7 rvs complex; r 1572 complex; r 1573 1 fwd complex; r 1573 1 rvs complex; r 1573 2 fwd complex; r 1573 2 rvs complex; r 1573 3 fwd complex; r 1573 3 rvs complex; r 1573 4 fwd complex; r 1573 4 rvs complex; r 1573 5 fwd complex; r 1573 5 rvs complex; r 1573 6 fwd complex; r 1573 6 rvs complex; r 1578 fwd complex; r 1578 rvs complex; r 1579 complex; r 1580 1 fwd complex; r 1580 1 rvs complex; r 1580 2 fwd complex; r 1580 2 rvs complex; r 1580 3 fwd complex; r 1580 3 rvs complex; r 1580 4 fwd complex; r 1580 4 rvs complex; r 1580 5 fwd complex; r 1580 5 rvs complex; r 1580 6 fwd complex; r 1580 6 rvs complex; r 1580 7 fwd complex; r 1580 7 rvs complex; r 1581 fwd complex; r 1581 rvs complex; r 1582 fwd complex; r 1582 rvs complex; r 1583 complex; r 1584 10 fwd complex; r 1584 10 rvs complex; r 1584 11 fwd complex; r 1584 11 rvs complex; r 1584 12 fwd complex; r 1584 12 rvs complex; r 1584 13 fwd complex; r 1584 13 rvs complex; r 1584 14 fwd complex; r 1584 14 rvs complex; r 1584 1 fwd complex; r 1584 1 rvs complex; r 1584 2 fwd complex; r 1584 2 rvs complex; r 1584 3 fwd complex; r 1584 3 rvs complex; r 1584 4 fwd complex; r 1584 4 rvs complex; r 1584 5 fwd complex; r 1584 5 rvs complex; r 1584 6 fwd complex; r 1584 6 rvs complex; r 1584 7 fwd complex; r 1584 7 rvs complex; r 1584 8 fwd complex; r 1584 8 rvs complex; r 1584 9 fwd complex; r 1584 9 rvs complex; r 1585 10 fwd complex; r 1585 10 rvs complex; r 1585 11 fwd complex; r 1585 11 rvs complex; r 1585 12 fwd complex; r 1585 12 rvs complex; r 1585 13 fwd complex; r 1585 13 rvs complex; r 1585 14 fwd complex; r 1585 14 rvs complex; r 1585 15 fwd complex; r 1585 15 rvs complex; r 1585 16 fwd complex; r 1585 16 rvs complex; r 1585 17 fwd complex; r 1585 17 rvs complex; r 1585 18 fwd complex; r 1585 18 rvs complex; r 1585 19 fwd complex; r 1585 19 rvs complex; r 1585 1 fwd complex; r 1585 1 rvs complex; r 1585 20 fwd complex; r 1585 20 rvs complex; r 1585 21 fwd complex; r 1585 21 rvs complex; r 1585 22 fwd complex; r 1585 22 rvs complex; r 1585 23 fwd complex; r 1585 23 rvs complex; r 1585 24 fwd complex; r 1585 24 rvs complex; r 1585 25 fwd complex; r 1585 25 rvs complex; r 1585 26 fwd complex; r 1585 26 rvs complex; r 1585 27 fwd complex; r 1585 27 rvs complex; r 1585 2 fwd complex; r 1585 2 rvs complex; r 1585 3 fwd complex; r 1585 3 rvs complex; r 1585 4 fwd complex; r 1585 4 rvs complex; r 1585 5 fwd complex; r 1585 5 rvs complex; r 1585 6 fwd complex; r 1585 6 rvs complex; r 1585 7 fwd complex; r 1585 7 rvs complex; r 1585 8 fwd complex; r 1585 8 rvs complex; r 1585 9 fwd complex; r 1585 9 rvs complex; r 1586 10 fwd complex; r 1586 10 rvs complex; r 1586 11 fwd complex; r 1586 11 rvs complex; r 1586 12 fwd complex; r 1586 12 rvs complex; r 1586 13 fwd complex; r 1586 13 rvs complex; r 1586 14 fwd complex; r 1586 14 rvs complex.
Boundary reactions, cytoplasm, leaves the system: r 1586 15 fwd complex; r 1586 15 rvs complex; r 1586 16 fwd complex; r 1586 16 rvs complex; r 1586 17 fwd complex; r 1586 17 rvs complex; r 1586 18 fwd complex; r 1586 18 rvs complex; r 1586 19 fwd complex; r 1586 19 rvs complex; r 1586 1 fwd complex; r 1586 1 rvs complex; r 1586 20 fwd complex; r 1586 20 rvs complex; r 1586 21 fwd complex; r 1586 21 rvs complex; r 1586 22 fwd complex; r 1586 22 rvs complex; r 1586 23 fwd complex; r 1586 23 rvs complex; r 1586 24 fwd complex; r 1586 24 rvs complex; r 1586 25 fwd complex; r 1586 25 rvs complex; r 1586 2 fwd complex; r 1586 2 rvs complex; r 1586 3 fwd complex; r 1586 3 rvs complex; r 1586 4 fwd complex; r 1586 4 rvs complex; r 1586 5 fwd complex; r 1586 5 rvs complex; r 1586 6 fwd complex; r 1586 6 rvs complex; r 1586 7 fwd complex; r 1586 7 rvs complex; r 1586 8 fwd complex; r 1586 8 rvs complex; r 1586 9 fwd complex; r 1586 9 rvs complex; r 1588 10 fwd complex; r 1588 10 rvs complex; r 1588 11 fwd complex; r 1588 11 rvs complex; r 1588 12 fwd complex; r 1588 12 rvs complex; r 1588 13 fwd complex; r 1588 13 rvs complex; r 1588 14 fwd complex; r 1588 14 rvs complex; r 1588 15 fwd complex; r 1588 15 rvs complex; r 1588 16 fwd complex; r 1588 16 rvs complex; r 1588 17 fwd complex; r 1588 17 rvs complex; r 1588 18 fwd complex; r 1588 18 rvs complex; r 1588 19 fwd complex; r 1588 19 rvs complex; r 1588 1 fwd complex; r 1588 1 rvs complex; r 1588 20 fwd complex; r 1588 20 rvs complex; r 1588 21 fwd complex; r 1588 21 rvs complex; r 1588 22 fwd complex; r 1588 22 rvs complex; r 1588 23 fwd complex; r 1588 23 rvs complex; r 1588 24 fwd complex; r 1588 24 rvs complex; r 1588 25 fwd complex; r 1588 25 rvs complex; r 1588 26 fwd complex; r 1588 26 rvs complex; r 1588 27 fwd complex; r 1588 27 rvs complex; r 1588 2 fwd complex; r 1588 2 rvs complex; r 1588 3 fwd complex; r 1588 3 rvs complex; r 1588 4 fwd complex; r 1588 4 rvs complex; r 1588 5 fwd complex; r 1588 5 rvs complex; r 1588 6 fwd complex; r 1588 6 rvs complex; r 1588 7 fwd complex; r 1588 7 rvs complex; r 1588 8 fwd complex; r 1588 8 rvs complex; r 1588 9 fwd complex; r 1588 9 rvs complex; r 1589 10 fwd complex; r 1589 10 rvs complex; r 1589 11 fwd complex; r 1589 11 rvs complex; r 1589 12 fwd complex; r 1589 12 rvs complex; r 1589 13 fwd complex; r 1589 13 rvs complex; r 1589 14 fwd complex; r 1589 14 rvs complex; r 1589 15 fwd complex; r 1589 15 rvs complex; r 1589 16 fwd complex; r 1589 16 rvs complex; r 1589 17 fwd complex; r 1589 17 rvs complex; r 1589 18 fwd complex; r 1589 18 rvs complex; r 1589 19 fwd complex; r 1589 19 rvs complex; r 1589 1 fwd complex; r 1589 1 rvs complex; r 1589 20 fwd complex; r 1589 20 rvs complex; r 1589 21 fwd complex; r 1589 21 rvs complex; r 1589 22 fwd complex; r 1589 22 rvs complex; r 1589 23 fwd complex; r 1589 23 rvs complex; r 1589 24 fwd complex; r 1589 24 rvs complex; r 1589 25 fwd complex; r 1589 25 rvs complex; r 1589 2 fwd complex; r 1589 2 rvs complex; r 1589 3 fwd complex; r 1589 3 rvs complex; r 1589 4 fwd complex; r 1589 4 rvs complex; r 1589 5 fwd complex; r 1589 5 rvs complex; r 1589 6 fwd complex; r 1589 6 rvs complex; r 1589 7 fwd complex; r 1589 7 rvs complex; r 1589 8 fwd complex; r 1589 8 rvs complex; r 1589 9 fwd complex; r 1589 9 rvs complex; r 1590 10 fwd complex; r 1590 10 rvs complex; r 1590 11 fwd complex; r 1590 11 rvs complex; r 1590 12 fwd complex; r 1590 12 rvs complex.
Boundary reactions, cytoplasm, leaves the system: r 1590 13 fwd complex; r 1590 13 rvs complex; r 1590 14 fwd complex; r 1590 14 rvs complex; r 1590 15 fwd complex; r 1590 15 rvs complex; r 1590 16 fwd complex; r 1590 16 rvs complex; r 1590 17 fwd complex; r 1590 17 rvs complex; r 1590 18 fwd complex; r 1590 18 rvs complex; r 1590 19 fwd complex; r 1590 19 rvs complex; r 1590 1 fwd complex; r 1590 1 rvs complex; r 1590 20 fwd complex; r 1590 20 rvs complex; r 1590 21 fwd complex; r 1590 21 rvs complex; r 1590 22 fwd complex; r 1590 22 rvs complex; r 1590 23 fwd complex; r 1590 23 rvs complex; r 1590 24 fwd complex; r 1590 24 rvs complex; r 1590 25 fwd complex; r 1590 25 rvs complex; r 1590 2 fwd complex; r 1590 2 rvs complex; r 1590 3 fwd complex; r 1590 3 rvs complex; r 1590 4 fwd complex; r 1590 4 rvs complex; r 1590 5 fwd complex; r 1590 5 rvs complex; r 1590 6 fwd complex; r 1590 6 rvs complex; r 1590 7 fwd complex; r 1590 7 rvs complex; r 1590 8 fwd complex; r 1590 8 rvs complex; r 1590 9 fwd complex; r 1590 9 rvs complex; r 1591 1 fwd complex; r 1591 1 rvs complex; r 1591 2 fwd complex; r 1591 2 rvs complex; r 1591 3 fwd complex; r 1591 3 rvs complex; r 1591 4 fwd complex; r 1591 4 rvs complex; r 1592 complex; r 1593 complex; r 1594 fwd complex; r 1594 rvs complex; r 1595 complex; r 1596 fwd complex; r 1596 rvs complex; r 1601 fwd complex; r 1601 rvs complex; r 1602 fwd complex; r 1602 rvs complex; r 1603 complex; r 1607 fwd complex; r 1607 rvs complex; r 1608 1 fwd complex; r 1608 1 rvs complex; r 1608 2 fwd complex; r 1608 2 rvs complex; r 1608 3 fwd complex; r 1608 3 rvs complex; r 1608 4 fwd complex; r 1608 4 rvs complex; r 1608 5 fwd complex; r 1608 5 rvs complex; r 1608 6 fwd complex; r 1608 6 rvs complex; r 1608 7 fwd complex; r 1608 7 rvs complex; r 1608 8 fwd complex; r 1608 8 rvs complex; r 1608 9 fwd complex; r 1608 9 rvs complex; r 1609 complex; r 1610 1 fwd complex; r 1610 1 rvs complex; r 1610 2 fwd complex; r 1610 2 rvs complex; r 1610 3 fwd complex; r 1610 3 rvs complex; r 1610 4 fwd complex; r 1610 4 rvs complex; r 1610 5 fwd complex; r 1610 5 rvs complex; r 1610 6 fwd complex; r 1610 6 rvs complex; r 1610 7 fwd complex; r 1610 7 rvs complex; r 1615 complex; r 1616 fwd complex; r 1616 rvs complex; r 1619 fwd complex; r 1619 rvs complex; r 1620 complex; r 1621 fwd complex; r 1621 rvs complex; r 1623 complex; r 1624 1 fwd complex; r 1624 1 rvs complex; r 1624 2 fwd complex; r 1624 2 rvs complex; r 1624 3 fwd complex; r 1624 3 rvs complex; r 1624 4 fwd complex; r 1624 4 rvs complex; r 1624 5 fwd complex; r 1624 5 rvs complex; r 1624 6 fwd complex; r 1624 6 rvs complex; r 1625 1 fwd complex; r 1625 1 rvs complex; r 1625 2 fwd complex; r 1625 2 rvs complex; r 1627 1 complex; r 1627 2 complex; r 1627 3 complex; r 1627 4 complex; r 1627 5 complex; r 1627 6 complex; r 1628 fwd complex; r 1628 rvs complex; r 1629 complex; r 1630 fwd complex; r 1630 rvs complex; r 1631 10 fwd complex; r 1631 10 rvs complex; r 1631 11 fwd complex; r 1631 11 rvs complex; r 1631 12 fwd complex; r 1631 12 rvs complex; r 1631 1 fwd complex; r 1631 1 rvs complex; r 1631 2 fwd complex; r 1631 2 rvs complex; r 1631 3 fwd complex; r 1631 3 rvs complex; r 1631 4 fwd complex; r 1631 4 rvs complex; r 1631 5 fwd complex.
Boundary reactions, cytoplasm, leaves the system: r 1631 5 rvs complex; r 1631 6 fwd complex; r 1631 6 rvs complex; r 1631 7 fwd complex; r 1631 7 rvs complex; r 1631 8 fwd complex; r 1631 8 rvs complex; r 1631 9 fwd complex; r 1631 9 rvs complex; r 1639 1 fwd complex; r 1639 1 rvs complex; r 1639 2 fwd complex; r 1639 2 rvs complex; r 1639 3 fwd complex; r 1639 3 rvs complex; r 1639 4 fwd complex; r 1639 4 rvs complex; r 1639 5 fwd complex; r 1639 5 rvs complex; r 1639 6 fwd complex; r 1639 6 rvs complex; r 1639 7 fwd complex; r 1639 7 rvs complex; r 1640 fwd complex; r 1640 rvs complex; r 1641 complex; r 1643 10 fwd complex; r 1643 10 rvs complex; r 1643 11 fwd complex; r 1643 11 rvs complex; r 1643 12 fwd complex; r 1643 12 rvs complex; r 1643 13 fwd complex; r 1643 13 rvs complex; r 1643 14 fwd complex; r 1643 14 rvs complex; r 1643 1 fwd complex; r 1643 1 rvs complex; r 1643 2 fwd complex; r 1643 2 rvs complex; r 1643 3 fwd complex; r 1643 3 rvs complex; r 1643 4 fwd complex; r 1643 4 rvs complex; r 1643 5 fwd complex; r 1643 5 rvs complex; r 1643 6 fwd complex; r 1643 6 rvs complex; r 1643 7 fwd complex; r 1643 7 rvs complex; r 1643 8 fwd complex; r 1643 8 rvs complex; r 1643 9 fwd complex; r 1643 9 rvs complex; r 1644 10 fwd complex; r 1644 10 rvs complex; r 1644 11 fwd complex; r 1644 11 rvs complex; r 1644 12 fwd complex; r 1644 12 rvs complex; r 1644 13 fwd complex; r 1644 13 rvs complex; r 1644 1 fwd complex; r 1644 1 rvs complex; r 1644 2 fwd complex; r 1644 2 rvs complex; r 1644 3 fwd complex; r 1644 3 rvs complex; r 1644 4 fwd complex; r 1644 4 rvs complex; r 1644 5 fwd complex; r 1644 5 rvs complex; r 1644 6 fwd complex; r 1644 6 rvs complex; r 1644 7 fwd complex; r 1644 7 rvs complex; r 1644 8 fwd complex; r 1644 8 rvs complex; r 1644 9 fwd complex; r 1644 9 rvs complex; r 1645 1 complex; r 1645 2 complex; r 1645 3 complex; r 1645 4 complex; r 1645 5 complex; r 1645 6 complex; r 1646 1 fwd complex; r 1646 1 rvs complex; r 1646 2 fwd complex; r 1646 2 rvs complex; r 1646 3 fwd complex; r 1646 3 rvs complex; r 1646 4 fwd complex; r 1646 4 rvs complex; r 1646 5 fwd complex; r 1646 5 rvs complex; r 1646 6 fwd complex; r 1646 6 rvs complex; r 1646 7 fwd complex; r 1646 7 rvs complex; r 1647 fwd complex; r 1647 rvs complex; r 1648 complex; r 1649 fwd complex; r 1649 rvs complex; r 1650 complex; r 1652 1 complex; r 1652 2 complex; r 1652 3 complex; r 1652 4 complex; r 1652 5 complex; r 1652 6 complex; r 1653 1 fwd complex; r 1653 1 rvs complex; r 1653 2 fwd complex; r 1653 2 rvs complex; r 1653 3 fwd complex; r 1653 3 rvs complex; r 1653 4 fwd complex; r 1653 4 rvs complex; r 1653 5 fwd complex; r 1653 5 rvs complex; r 1653 6 fwd complex; r 1653 6 rvs complex; r 1653 7 fwd complex; r 1653 7 rvs complex; r 1654 fwd complex; r 1654 rvs complex; r 1655 complex; r 1656 1 complex; r 1656 2 complex; r 1656 3 complex; r 1656 4 complex; r 1656 5 complex; r 1656 6 complex; r 1658 10 fwd complex; r 1658 10 rvs complex; r 1658 11 fwd complex; r 1658 11 rvs complex; r 1658 12 fwd complex; r 1658 12 rvs complex; r 1658 13 fwd complex; r 1658 13 rvs complex; r 1658 1 fwd complex; r 1658 1 rvs complex; r 1658 2 fwd complex; r 1658 2 rvs complex; r 1658 3 fwd complex; r 1658 3 rvs complex; r 1658 4 fwd complex.
Boundary reactions, cytoplasm, leaves the system: r 1658 4 rvs complex; r 1658 5 fwd complex; r 1658 5 rvs complex; r 1658 6 fwd complex; r 1658 6 rvs complex; r 1658 7 fwd complex; r 1658 7 rvs complex; r 1658 8 fwd complex; r 1658 8 rvs complex; r 1658 9 fwd complex; r 1658 9 rvs complex; r 1659 fwd complex; r 1659 rvs complex; r 1660 fwd complex; r 1660 rvs complex; r 1661 10 fwd complex; r 1661 10 rvs complex; r 1661 11 fwd complex; r 1661 11 rvs complex; r 1661 12 fwd complex; r 1661 12 rvs complex; r 1661 13 fwd complex; r 1661 13 rvs complex; r 1661 1 fwd complex; r 1661 1 rvs complex; r 1661 2 fwd complex; r 1661 2 rvs complex; r 1661 3 fwd complex; r 1661 3 rvs complex; r 1661 4 fwd complex; r 1661 4 rvs complex; r 1661 5 fwd complex; r 1661 5 rvs complex; r 1661 6 fwd complex; r 1661 6 rvs complex; r 1661 7 fwd complex; r 1661 7 rvs complex; r 1661 8 fwd complex; r 1661 8 rvs complex; r 1661 9 fwd complex; r 1661 9 rvs complex; r 1662 complex; r 1663 fwd complex; r 1663 rvs complex; r 1666 10 fwd complex; r 1666 10 rvs complex; r 1666 11 fwd complex; r 1666 11 rvs complex; r 1666 12 fwd complex; r 1666 12 rvs complex; r 1666 13 fwd complex; r 1666 13 rvs complex; r 1666 1 fwd complex; r 1666 1 rvs complex; r 1666 2 fwd complex; r 1666 2 rvs complex; r 1666 3 fwd complex; r 1666 3 rvs complex; r 1666 4 fwd complex; r 1666 4 rvs complex; r 1666 5 fwd complex; r 1666 5 rvs complex; r 1666 6 fwd complex; r 1666 6 rvs complex; r 1666 7 fwd complex; r 1666 7 rvs complex; r 1666 8 fwd complex; r 1666 8 rvs complex; r 1666 9 fwd complex; r 1666 9 rvs complex; r 1667 fwd complex; r 1667 rvs complex; r 1668 1 fwd complex; r 1668 1 rvs complex; r 1668 2 fwd complex; r 1668 2 rvs complex; r 1668 3 fwd complex; r 1668 3 rvs complex; r 1668 4 fwd complex; r 1668 4 rvs complex; r 1668 5 fwd complex; r 1668 5 rvs complex; r 1668 6 fwd complex; r 1668 6 rvs complex; r 1668 7 fwd complex; r 1668 7 rvs complex; r 1668 8 fwd complex; r 1668 8 rvs complex; r 1669 fwd complex; r 1669 rvs complex; r 1670 complex; r 1671 1 fwd complex; r 1671 1 rvs complex; r 1671 2 fwd complex; r 1671 2 rvs complex; r 1671 3 fwd complex; r 1671 3 rvs complex; r 1671 4 fwd complex; r 1671 4 rvs complex; r 1672 complex; r 1673 1 fwd complex; r 1673 1 rvs complex; r 1673 2 fwd complex; r 1673 2 rvs complex; r 1673 3 fwd complex; r 1673 3 rvs complex; r 1673 4 fwd complex; r 1673 4 rvs complex; r 1673 5 fwd complex; r 1673 5 rvs complex; r 1673 6 fwd complex; r 1673 6 rvs complex; r 1674 fwd complex; r 1674 rvs complex; r 1675 complex; r 1678 1 fwd complex; r 1678 1 rvs complex; r 1678 2 fwd complex; r 1678 2 rvs complex; r 1678 3 fwd complex; r 1678 3 rvs complex; r 1678 4 fwd complex; r 1678 4 rvs complex; r 1678 5 fwd complex; r 1678 5 rvs complex; r 1678 6 fwd complex; r 1678 6 rvs complex; r 1678 7 fwd complex; r 1678 7 rvs complex; r 1679 complex; r 1680 1 complex; r 1680 2 complex; r 1680 3 complex; r 1680 4 complex; r 1680 5 complex; r 1680 6 complex; r 1682 complex; r 1683 fwd complex; r 1683 rvs complex; r 1684 complex; r 1686 fwd complex; r 1686 rvs complex; r 1687 1 fwd complex; r 1687 1 rvs complex; r 1687 2 fwd complex; r 1687 2 rvs complex; r 1687 3 fwd complex; r 1687 3 rvs complex; r 1687 4 fwd complex; r 1687 4 rvs complex.
Boundary reactions, cytoplasm, leaves the system: r 1687 5 fwd complex; r 1687 5 rvs complex; r 1687 6 fwd complex; r 1687 6 rvs complex; r 1687 7 fwd complex; r 1687 7 rvs complex; r 1690 complex; r 1691 fwd complex; r 1691 rvs complex; r 1692 complex; r 1693 fwd complex; r 1693 rvs complex; r 1695 1 fwd complex; r 1695 1 rvs complex; r 1695 2 fwd complex; r 1695 2 rvs complex; r 1695 3 fwd complex; r 1695 3 rvs complex; r 1695 4 fwd complex; r 1695 4 rvs complex; r 1695 5 fwd complex; r 1695 5 rvs complex; r 1695 6 fwd complex; r 1695 6 rvs complex; r 1696 complex; r 1700 1 fwd complex; r 1700 1 rvs complex; r 1700 2 fwd complex; r 1700 2 rvs complex; r 1700 3 fwd complex; r 1700 3 rvs complex; r 1700 4 fwd complex; r 1700 4 rvs complex; r 1700 5 fwd complex; r 1700 5 rvs complex; r 1700 6 fwd complex; r 1700 6 rvs complex; r 1700 7 fwd complex; r 1700 7 rvs complex; r 1700 8 fwd complex; r 1700 8 rvs complex; r 1702 1 fwd complex; r 1702 1 rvs complex; r 1702 2 fwd complex; r 1702 2 rvs complex; r 1702 3 fwd complex; r 1702 3 rvs complex; r 1702 4 fwd complex; r 1702 4 rvs complex; r 1702 5 fwd complex; r 1702 5 rvs complex; r 1702 6 fwd complex; r 1702 6 rvs complex; r 1702 7 fwd complex; r 1702 7 rvs complex; r 1703 1 complex; r 1703 2 complex; r 1703 3 complex; r 1703 4 complex; r 1703 5 complex; r 1703 6 complex; r 1704 complex; r 1705 1 fwd complex; r 1705 1 rvs complex; r 1705 2 fwd complex; r 1705 2 rvs complex; r 1706 1 fwd complex; r 1706 1 rvs complex; r 1706 2 fwd complex; r 1706 2 rvs complex; r 1706 3 fwd complex; r 1706 3 rvs complex; r 1706 4 fwd complex; r 1706 4 rvs complex; r 1706 5 fwd complex; r 1706 5 rvs complex; r 1706 6 fwd complex; r 1706 6 rvs complex; r 1707 fwd complex; r 1707 rvs complex; r 1708 10 fwd complex; r 1708 10 rvs complex; r 1708 1 fwd complex; r 1708 1 rvs complex; r 1708 2 fwd complex; r 1708 2 rvs complex; r 1708 3 fwd complex; r 1708 3 rvs complex; r 1708 4 fwd complex; r 1708 4 rvs complex; r 1708 5 fwd complex; r 1708 5 rvs complex; r 1708 6 fwd complex; r 1708 6 rvs complex; r 1708 7 fwd complex; r 1708 7 rvs complex; r 1708 8 fwd complex; r 1708 8 rvs complex; r 1708 9 fwd complex; r 1708 9 rvs complex; r 1709 complex; r 1711 complex; r 1713 complex; r 1714 fwd complex; r 1714 rvs complex; r 1715 complex; r 1716 complex; r 1717 fwd complex; r 1717 rvs complex; r 1718 complex; r 1719 1 fwd complex; r 1719 1 rvs complex; r 1719 2 fwd complex; r 1719 2 rvs complex; r 1719 3 fwd complex; r 1719 3 rvs complex; r 1719 4 fwd complex; r 1719 4 rvs complex; r 1719 5 fwd complex; r 1719 5 rvs complex; r 1719 6 fwd complex; r 1719 6 rvs complex; r 1719 7 fwd complex; r 1719 7 rvs complex; r 1720 fwd complex; r 1720 rvs complex; r 1722 fwd complex; r 1722 rvs complex; sec RAC complex; sec Sgt2 Get4 Get5 complex; sec Get3 complex; sec Dsk2p Rad23p Png1p Uba1p complex; sec Dsk2p Rad23p Uba1p complex; sec Apl6p Aps3p Apm3p Apl5p Vam3p Clc1p Chc1p Arf1p Swa2p Vps1p complex; sec Gga1p Gga2p Arf1p Apl4p Apl2p Apm1p Aps1p Chc1p Clc1p Pep12p Vps45p Vps5p Swa2p complex; sec Vps4p Vps27p Apl6p Aps3p Apm3p Apl5p Vam3p complex; sec Arf1p Sec3p Sec5p Sec6p Sec8p Sec10p Sec15p Exo70p Exo84p Sec4p Chc1p Clc1p complex; sec Vps1p Chc1p Clc1p complex; Mach_Ribosome_Assembly_Factors_complex[c]; Mach_proteasome_complex[c]; Mach_Ribosome_complex[c]; dummyER_folding; dummyER_sp; dummy.
Boundary reactions, endoplasmic reticulum, leaves the system: KLMA_10005_GPI_G6_M9_misfolding_acc; KLMA_10008_misfolding_acc; KLMA_10009_M9_misfolding_acc; KLMA_10010_misfolding_acc; KLMA_10024_misfolding_acc; KLMA_10032_GPI_G6_M9_misfolding_acc; KLMA_10053_M9_misfolding_acc; KLMA_10071_misfolding_acc; KLMA_10078_OG_M1_M9_misfolding_acc; KLMA_10089_misfolding_acc; KLMA_10106_misfolding_acc; KLMA_10107_misfolding_acc; KLMA_10155_misfolding_acc; KLMA_10159_misfolding_acc; KLMA_10169_M9_misfolding_acc; KLMA_10196_misfolding_acc; KLMA_10216_OG_M1_misfolding_acc; KLMA_10231_OG_M1_M9_misfolding_acc; KLMA_10234_M9_misfolding_acc; KLMA_10244_misfolding_acc; KLMA_10257_M9_misfolding_acc; KLMA_10260_GPI_G6_M9_misfolding_acc; KLMA_10289_OG_M1_M9_misfolding_acc; KLMA_10295_M9_misfolding_acc; KLMA_10298_OG_M1_M9_misfolding_acc; KLMA_10311_OG_M1_M9_misfolding_acc; KLMA_10342_misfolding_acc; KLMA_10350_M9_misfolding_acc; KLMA_10353_misfolding_acc; KLMA_10370_OG_M1_M9_misfolding_acc; KLMA_10386_misfolding_acc; KLMA_10394_misfolding_acc; KLMA_10402_misfolding_acc; KLMA_10475_misfolding_acc; KLMA_10498_M9_misfolding_acc; KLMA_10506_misfolding_acc; KLMA_10508_M9_misfolding_acc; KLMA_10516_M9_misfolding_acc; KLMA_10518_OG_M1_M9_misfolding_acc; KLMA_10519_misfolding_acc; KLMA_10527_OG_M1_M9_misfolding_acc; KLMA_10532_misfolding_acc; KLMA_10545_M9_misfolding_acc; KLMA_10546_M9_misfolding_acc; KLMA_10547_OG_M1_M9_misfolding_acc; KLMA_10559_OG_M1_M9_misfolding_acc; KLMA_10598_misfolding_acc; KLMA_10599_OG_M1_M9_misfolding_acc; KLMA_10635_M9_misfolding_acc; KLMA_10649_M9_misfolding_acc; KLMA_10653_misfolding_acc; KLMA_10654_misfolding_acc; KLMA_10655_misfolding_acc; KLMA_10656_M9_misfolding_acc; KLMA_10658_OG_M1_M9_misfolding_acc; KLMA_10678_misfolding_acc; KLMA_10684_M9_misfolding_acc; KLMA_10689_GPI_G6_M9_misfolding_acc; KLMA_10707_OG_M1_misfolding_acc; KLMA_10710_M9_misfolding_acc; KLMA_10717_misfolding_acc; KLMA_10739_misfolding_acc; KLMA_10762_M9_misfolding_acc; KLMA_10782_OG_M1_misfolding_acc; KLMA_10787_DSB_OG_M1_M9_misfolding_acc; KLMA_10788_misfolding_acc; KLMA_10789_misfolding_acc; KLMA_10811_M9_misfolding_acc; KLMA_10831_M9_misfolding_acc; KLMA_10834_DSB_M9_misfolding_acc; KLMA_10836_misfolding_acc; KLMA_20004_misfolding_acc; KLMA_20008_OG_M1_M9_misfolding_acc; KLMA_20009_misfolding_acc; KLMA_20033_misfolding_acc; KLMA_20048_misfolding_acc; KLMA_20085_GPI_G6_M9_misfolding_acc; KLMA_20093_misfolding_acc; KLMA_20099_misfolding_acc; KLMA_20114_OG_M1_M9_misfolding_acc; KLMA_20129_misfolding_acc; KLMA_20151_M9_misfolding_acc; KLMA_20193_misfolding_acc; KLMA_20202_misfolding_acc; KLMA_20208_misfolding_acc; KLMA_20221_M9_misfolding_acc; KLMA_20258_misfolding_acc; KLMA_20262_misfolding_acc; KLMA_20272_OG_M1_M9_misfolding_acc; KLMA_20284_M9_misfolding_acc; KLMA_20308_misfolding_acc; KLMA_20319_M9_misfolding_acc; KLMA_20323_misfolding_acc; KLMA_20326_misfolding_acc; KLMA_20366_M9_misfolding_acc; KLMA_20368_misfolding_acc; KLMA_20402_M9_misfolding_acc; KLMA_20405_M9_misfolding_acc; KLMA_20423_M9_misfolding_acc; KLMA_20424_OG_M1_misfolding_acc; KLMA_20433_misfolding_acc; KLMA_20462_misfolding_acc; KLMA_20468_OG_M1_M9_misfolding_acc; KLMA_20471_OG_M1_M9_misfolding_acc; KLMA_20485_M9_misfolding_acc; KLMA_20490_M9_misfolding_acc; KLMA_20505_misfolding_acc; KLMA_20544_misfolding_acc; KLMA_20551_M9_misfolding_acc; KLMA_20580_misfolding_acc; KLMA_20586_misfolding_acc; KLMA_20587_misfolding_acc; KLMA_20592_misfolding_acc; KLMA_20600_M9_misfolding_acc; KLMA_20612_OG_M1_M9_misfolding_acc; KLMA_20626_OG_M1_misfolding_acc; KLMA_20638_misfolding_acc; KLMA_20644_M9_misfolding_acc; KLMA_20657_OG_M1_M9_misfolding_acc; KLMA_20687_OG_M1_M9_misfolding_acc; KLMA_20690_GPI_G6_OG_M1_M9_misfolding_acc; KLMA_20691_M9_misfolding_acc; KLMA_20722_misfolding_acc; KLMA_20731_OG_M1_misfolding_acc; KLMA_20751_M9_misfolding_acc; KLMA_20766_M9_misfolding_acc; KLMA_20779_OG_M1_M9_misfolding_acc; KLMA_20795_misfolding_acc; KLMA_20798_M9_misfolding_acc; KLMA_20811_M9_misfolding_acc; KLMA_20826_OG_M1_M9_misfolding_acc; KLMA_20829_DSB_M9_misfolding_acc; KLMA_20830_misfolding_acc; KLMA_20833_M9_misfolding_acc; KLMA_30001_M9_misfolding_acc; KLMA_30010_misfolding_acc; KLMA_30017_misfolding_acc; KLMA_30019_M9_misfolding_acc; KLMA_30028_OG_M1_M9_misfolding_acc; KLMA_30031_OG_M1_M9_misfolding_acc; KLMA_30034_M9_misfolding_acc; KLMA_30035_misfolding_acc; KLMA_30063_M9_misfolding_acc; KLMA_30073_misfolding_acc; KLMA_30093_M9_misfolding_acc; KLMA_30107_GPI_G6_OG_M1_M9_misfolding_acc; KLMA_30124_GPI_G6_misfolding_acc; KLMA_30152_M9_misfolding_acc; KLMA_30155_misfolding_acc; KLMA_30158_misfolding_acc.
Boundary reactions, endoplasmic reticulum, leaves the system: KLMA_30164_GPI_G6_M9_misfolding_acc; KLMA_30194_M9_misfolding_acc; KLMA_30204_M9_misfolding_acc; KLMA_30208_misfolding_acc; KLMA_30221_misfolding_acc; KLMA_30233_M9_misfolding_acc; KLMA_30234_GPI_G6_M9_misfolding_acc; KLMA_30247_OG_M1_M9_misfolding_acc; KLMA_30267_misfolding_acc; KLMA_30269_M9_misfolding_acc; KLMA_30274_misfolding_acc; KLMA_30276_M9_misfolding_acc; KLMA_30281_M9_misfolding_acc; KLMA_30302_M9_misfolding_acc; KLMA_30305_M9_misfolding_acc; KLMA_30310_misfolding_acc; KLMA_30327_misfolding_acc; KLMA_30348_misfolding_acc; KLMA_30349_OG_M1_M9_misfolding_acc; KLMA_30352_misfolding_acc; KLMA_30357_M9_misfolding_acc; KLMA_30378_OG_M1_M9_misfolding_acc; KLMA_30412_misfolding_acc; KLMA_30418_misfolding_acc; KLMA_30421_misfolding_acc; KLMA_30426_misfolding_acc; KLMA_30430_M9_misfolding_acc; KLMA_30456_OG_M1_misfolding_acc; KLMA_30461_misfolding_acc; KLMA_30468_misfolding_acc; KLMA_30480_misfolding_acc; KLMA_30485_GPI_G6_OG_M1_M9_misfolding_acc; KLMA_30497_misfolding_acc; KLMA_30505_M9_misfolding_acc; KLMA_30509_misfolding_acc; KLMA_30539_M9_misfolding_acc; KLMA_30545_M9_misfolding_acc; KLMA_30583_misfolding_acc; KLMA_30595_misfolding_acc; KLMA_30601_misfolding_acc; KLMA_30607_misfolding_acc; KLMA_30617_M9_misfolding_acc; KLMA_30728_misfolding_acc; KLMA_40003_GPI_G6_OG_M1_M9_misfolding_acc; KLMA_40006_misfolding_acc; KLMA_40009_M9_misfolding_acc; KLMA_40019_M9_misfolding_acc; KLMA_40070_GPI_G6_M9_misfolding_acc; KLMA_40084_M9_misfolding_acc; KLMA_40087_OG_M1_M9_misfolding_acc; KLMA_40096_misfolding_acc; KLMA_40103_misfolding_acc; KLMA_40111_misfolding_acc; KLMA_40123_misfolding_acc; KLMA_40126_M9_misfolding_acc; KLMA_40147_misfolding_acc; KLMA_40152_GPI_G6_M9_misfolding_acc; KLMA_40176_OG_M1_M9_misfolding_acc; KLMA_40179_OG_M1_misfolding_acc; KLMA_40217_OG_M1_M9_misfolding_acc; KLMA_40244_misfolding_acc; KLMA_40245_misfolding_acc; KLMA_40257_M9_misfolding_acc; KLMA_40266_misfolding_acc; KLMA_40267_OG_M1_M9_misfolding_acc; KLMA_40309_misfolding_acc; KLMA_40337_OG_M1_M9_misfolding_acc; KLMA_40343_OG_M1_M9_misfolding_acc; KLMA_40359_OG_M1_M9_misfolding_acc; KLMA_40361_OG_M1_misfolding_acc; KLMA_40368_DSB_OG_M1_M9_misfolding_acc; KLMA_40391_M9_misfolding_acc; KLMA_40417_misfolding_acc; KLMA_40419_misfolding_acc; KLMA_40436_OG_M1_M9_misfolding_acc; KLMA_40445_M9_misfolding_acc; KLMA_40459_misfolding_acc; KLMA_40467_misfolding_acc; KLMA_40468_misfolding_acc; KLMA_40471_GPI_G6_M9_misfolding_acc; KLMA_40486_OG_M1_M9_misfolding_acc; KLMA_40491_OG_M1_M9_misfolding_acc; KLMA_40509_DSB_OG_M1_M9_misfolding_acc; KLMA_40511_OG_M1_misfolding_acc; KLMA_40528_OG_M1_M9_misfolding_acc; KLMA_40537_misfolding_acc; KLMA_40539_GPI_G6_M9_misfolding_acc; KLMA_40569_M9_misfolding_acc; KLMA_40573_misfolding_acc; KLMA_40583_M9_misfolding_acc; KLMA_40592_M9_misfolding_acc; KLMA_40627_M9_misfolding_acc; KLMA_50001_M9_misfolding_acc; KLMA_50020_M9_misfolding_acc; KLMA_50032_OG_M1_M9_misfolding_acc; KLMA_50040_misfolding_acc; KLMA_50049_misfolding_acc; KLMA_50065_misfolding_acc; KLMA_50071_M9_misfolding_acc; KLMA_50073_misfolding_acc; KLMA_50087_misfolding_acc; KLMA_50112_misfolding_acc; KLMA_50118_misfolding_acc; KLMA_50121_OG_M1_M9_misfolding_acc; KLMA_50139_misfolding_acc; KLMA_50144_misfolding_acc; KLMA_50177_M9_misfolding_acc; KLMA_50192_misfolding_acc; KLMA_50195_misfolding_acc; KLMA_50197_misfolding_acc; KLMA_50232_misfolding_acc; KLMA_50233_misfolding_acc; KLMA_50235_M9_misfolding_acc; KLMA_50250_OG_M1_M9_misfolding_acc; KLMA_50267_M9_misfolding_acc; KLMA_50271_misfolding_acc; KLMA_50278_misfolding_acc; KLMA_50284_M9_misfolding_acc; KLMA_50290_M9_misfolding_acc; KLMA_50327_OG_M1_M9_misfolding_acc; KLMA_50332_misfolding_acc; KLMA_50360_misfolding_acc; KLMA_50361_misfolding_acc; KLMA_50362_misfolding_acc; KLMA_50363_misfolding_acc; KLMA_50364_misfolding_acc; KLMA_50368_OG_M1_M9_misfolding_acc; KLMA_50381_M9_misfolding_acc; KLMA_50390_OG_M1_misfolding_acc; KLMA_50396_misfolding_acc; KLMA_50412_M9_misfolding_acc; KLMA_50433_misfolding_acc; KLMA_50434_misfolding_acc; KLMA_50447_misfolding_acc; KLMA_50482_misfolding_acc; KLMA_50506_OG_M1_M9_misfolding_acc; KLMA_50507_misfolding_acc; KLMA_50550_misfolding_acc; KLMA_50573_M9_misfolding_acc; KLMA_50578_misfolding_acc; KLMA_50597_misfolding_acc; KLMA_50609_M9_misfolding_acc; KLMA_50625_misfolding_acc; KLMA_50637_GPI_G6_M9_misfolding_acc; KLMA_60002_M9_misfolding_acc; KLMA_60009_M9_misfolding_acc; KLMA_60036_M9_misfolding_acc; KLMA_60037_GPI_G6_M9_misfolding_acc; KLMA_60040_M9_misfolding_acc; KLMA_60041_M9_misfolding_acc.
Boundary reactions, endoplasmic reticulum, leaves the system: KLMA_60055_M9_misfolding_acc; KLMA_60067_misfolding_acc; KLMA_60070_OG_M1_M9_misfolding_acc; KLMA_60074_misfolding_acc; KLMA_60077_DSB_misfolding_acc; KLMA_60104_misfolding_acc; KLMA_60113_M9_misfolding_acc; KLMA_60164_misfolding_acc; KLMA_60180_M9_misfolding_acc; KLMA_60181_M9_misfolding_acc; KLMA_60187_OG_M1_M9_misfolding_acc; KLMA_60192_misfolding_acc; KLMA_60198_misfolding_acc; KLMA_60221_misfolding_acc; KLMA_60256_M9_misfolding_acc; KLMA_60263_M9_misfolding_acc; KLMA_60275_misfolding_acc; KLMA_60281_GPI_G6_M9_misfolding_acc; KLMA_60294_misfolding_acc; KLMA_60323_M9_misfolding_acc; KLMA_60327_M9_misfolding_acc; KLMA_60338_misfolding_acc; KLMA_60361_M9_misfolding_acc; KLMA_60370_misfolding_acc; KLMA_60414_misfolding_acc; KLMA_60417_M9_misfolding_acc; KLMA_60419_GPI_G6_OG_M1_M9_misfolding_acc; KLMA_60420_DSB_misfolding_acc; KLMA_60426_M9_misfolding_acc; KLMA_60455_OG_M1_M9_misfolding_acc; KLMA_60457_misfolding_acc; KLMA_60465_misfolding_acc; KLMA_60506_misfolding_acc; KLMA_60507_misfolding_acc; KLMA_60515_M9_misfolding_acc; KLMA_60520_M9_misfolding_acc; KLMA_60531_misfolding_acc; KLMA_60542_misfolding_acc; KLMA_60553_OG_M1_misfolding_acc; KLMA_60556_misfolding_acc; KLMA_60558_M9_misfolding_acc; KLMA_70001_M9_misfolding_acc; KLMA_70003_OG_M1_M9_misfolding_acc; KLMA_70007_misfolding_acc; KLMA_70045_OG_M1_M9_misfolding_acc; KLMA_70050_M9_misfolding_acc; KLMA_70083_misfolding_acc; KLMA_70086_M9_misfolding_acc; KLMA_70104_M9_misfolding_acc; KLMA_70145_misfolding_acc; KLMA_70152_OG_M1_M9_misfolding_acc; KLMA_70185_M9_misfolding_acc; KLMA_70186_misfolding_acc; KLMA_70191_OG_M1_M9_misfolding_acc; KLMA_70199_OG_M1_M9_misfolding_acc; KLMA_70202_M9_misfolding_acc; KLMA_70214_misfolding_acc; KLMA_70216_OG_M1_misfolding_acc; KLMA_70218_GPI_G6_misfolding_acc; KLMA_70223_M9_misfolding_acc; KLMA_70251_OG_M1_misfolding_acc; KLMA_70262_M9_misfolding_acc; KLMA_70289_M9_misfolding_acc; KLMA_70295_M9_misfolding_acc; KLMA_70301_misfolding_acc; KLMA_70313_OG_M1_M9_misfolding_acc; KLMA_70354_misfolding_acc; KLMA_70377_M9_misfolding_acc; KLMA_70381_misfolding_acc; KLMA_70382_misfolding_acc; KLMA_70383_misfolding_acc; KLMA_70384_misfolding_acc; KLMA_70427_M9_misfolding_acc; KLMA_70436_misfolding_acc; KLMA_70455_misfolding_acc; KLMA_70456_M9_misfolding_acc; KLMA_70459_misfolding_acc; KLMA_70462_misfolding_acc; KLMA_80005_M9_misfolding_acc; KLMA_80006_misfolding_acc; KLMA_80007_misfolding_acc; KLMA_80015_M9_misfolding_acc; KLMA_80021_misfolding_acc; KLMA_80037_OG_M1_M9_misfolding_acc; KLMA_80045_misfolding_acc; KLMA_80049_M9_misfolding_acc; KLMA_80054_misfolding_acc; KLMA_80062_M9_misfolding_acc; KLMA_80063_OG_M1_misfolding_acc; KLMA_80064_M9_misfolding_acc; KLMA_80068_misfolding_acc; KLMA_80071_OG_M1_M9_misfolding_acc; KLMA_80074_M9_misfolding_acc; KLMA_80101_misfolding_acc; KLMA_80106_M9_misfolding_acc; KLMA_80122_GPI_G6_OG_M1_M9_misfolding_acc; KLMA_80123_M9_misfolding_acc; KLMA_80151_M9_misfolding_acc; KLMA_80174_misfolding_acc; KLMA_80179_misfolding_acc; KLMA_80185_misfolding_acc; KLMA_80197_M9_misfolding_acc; KLMA_80204_misfolding_acc; KLMA_80208_misfolding_acc; KLMA_80225_OG_M1_misfolding_acc; KLMA_80229_M9_misfolding_acc; KLMA_80235_GPI_G6_misfolding_acc; KLMA_80238_misfolding_acc; KLMA_80273_misfolding_acc; KLMA_80276_M9_misfolding_acc; KLMA_80292_M9_misfolding_acc; KLMA_80322_OG_M1_misfolding_acc; KLMA_80337_GPI_G6_misfolding_acc; KLMA_80379_M9_misfolding_acc; KLMA_80389_misfolding_acc; KLMA_80411_misfolding_acc; KLMA_80415_M9_misfolding_acc; KLMA_80416_misfolding_acc; KLMA_80427_misfolding_acc; KLMA_90002_OG_M1_misfolding_acc; KLMA_90003_OG_M1_M9_misfolding_acc; KLMA_90009_misfolding_acc; KLMA_90010_OG_M1_M9_misfolding_acc; KLMA_90011_OG_M1_M9_misfolding_acc; KLMA_90012_OG_M1_misfolding_acc; sec_BIP_NEFS_complex; sec_PDI1_ERV2_Ero1p_complex; sec_Rot2p_complex; sec_Kar2p_complex; sec_Pdi1p_complex; sec_Mnl1p_Pdi1p_complex; sec_pdi1p_ero1p_complex; sec_acc_Kar2p_complex; KLMA_10049_DSB_M9_misfolding_acc; KLMA_10094_misfolding_acc; KLMA_10371_misfolding_acc; KLMA_10441_misfolding_acc; KLMA_10448_misfolding_acc; KLMA_10478_M9_misfolding_acc; KLMA_10548_OG_M1_M9_misfolding_acc; KLMA_10618_misfolding_acc; KLMA_10751_misfolding_acc; KLMA_10779_misfolding_acc; KLMA_10793_misfolding_acc; KLMA_20068_OG_M1_M9_misfolding_acc; KLMA_20353_M9_misfolding_acc; KLMA_20382_M9_misfolding_acc; KLMA_20497_M9_misfolding_acc; KLMA_20518_M9_misfolding_acc; KLMA_20562_misfolding_acc.
Boundary reactions, endoplasmic reticulum, leaves the system: KLMA_20667_DSB_M9_misfolding_acc; KLMA_30141_misfolding_acc; KLMA_30248_misfolding_acc; KLMA_30417_misfolding_acc; KLMA_30483_misfolding_acc; KLMA_30502_OG_M1_M9_misfolding_acc; KLMA_30512_M9_misfolding_acc; KLMA_40137_M9_misfolding_acc; KLMA_40289_misfolding_acc; KLMA_40448_misfolding_acc; KLMA_40481_OG_M1_M9_misfolding_acc; KLMA_40599_M9_misfolding_acc; KLMA_40601_misfolding_acc; KLMA_40604_misfolding_acc; KLMA_50145_M9_misfolding_acc; KLMA_50394_GPI_G6_M9_misfolding_acc; KLMA_50417_misfolding_acc; KLMA_50522_M9_misfolding_acc; KLMA_60108_M9_misfolding_acc; KLMA_60158_misfolding_acc; KLMA_60191_M9_misfolding_acc; KLMA_60272_OG_M1_M9_misfolding_acc; KLMA_60296_M9_misfolding_acc; KLMA_60372_misfolding_acc; KLMA_60380_misfolding_acc; KLMA_60505_misfolding_acc; KLMA_70031_misfolding_acc; KLMA_70049_M9_misfolding_acc; KLMA_70091_misfolding_acc; KLMA_70106_misfolding_acc; KLMA_70117_DSB_misfolding_acc; KLMA_70241_OG_M1_misfolding_acc; KLMA_70250_misfolding_acc; KLMA_70279_misfolding_acc; KLMA_70367_DSB_OG_M1_M9_misfolding_acc; KLMA_70378_OG_M1_misfolding_acc; KLMA_80067_misfolding_acc; KLMA_80182_misfolding_acc; KLMA_80362_GPI_G6_misfolding_acc; KLMA_10063_M9_misfolding_acc; KLMA_10595_misfolding_acc; KLMA_30116_GPI_G6_M9_misfolding_acc; KLMA_40522_OG_M1_M9_misfolding_acc; KLMA_50194_M9_misfolding_acc; KLMA_70068_misfolding_acc; dummyER_DSB_GPI_G6_OG_M1_M9_misfolding_acc; Hemoglobin_misfolding_acc.